SRR9206002.asm1 (Gibbons-Lab/2021_microbiome_course_data): Cofactor and Prosthetic Group Metabolism
Organism: an organism or community that the file does not name
20 reactions and 18 genes.
The model file names no subsystems; reactions are grouped by the subsystem or pathway that their identifiers have in BiGG, VMH, KEGG or MetaCyc, so a group may be only a fragment of its pathway.

1. Alkaline phosphatase (Dihydroneopterin)
   2-Amino-4-hydroxy-6-(erythro-1,2,3-trihydroxypropyl)dihydropteridine triphosphate + 3 H2O → Dihydroneopterin + 2 H+ + 3 Phosphate  (cytosol)
   Genes: k141_7_112

2. Aminopyrimidine aminohydrolase
   H2O + Thiamin → 4-Amino-5-hydroxymethyl-2-methylpyrimidine + 4-Methyl-5-(2-hydroxyethyl)-thiazole + H+  (cytosol)

3. Hydroxyethylthiazole kinase
   4-Methyl-5-(2-hydroxyethyl)-thiazole + ATP → 4-Methyl-5-(2-phosphoethyl)-thiazole + ADP + H+  (cytosol)
   Genes: k141_15_226

4. GTP cyclohydrolase II
   GTP + 3 H2O → 2 5 Diamino 6 hydroxy 4 5 phosphoribosylamino pyrimidine + Formate + 2 H+ + Diphosphate  (cytosol)
   Genes: k141_25_173

5. ATP:GTP 3'-diphosphotransferase, EC 2.7.6.5
   ATP + GTP → AMP + Guanosine 3'-diphosphate 5'-triphosphate + H+  (cytosol)

6. Pantothenate synthase
   Beta-Alanine + ATP + (R)-Pantoate → AMP + (R)-Pantothenate + Diphosphate + H+  (cytosol)
   Genes: k141_25_191

7. Phosphopantothenate-cysteine ligase
   D-4'-Phosphopantothenate + CTP + L-Cysteine → N-((R)-4-Phosphopantothenoyl)-L-cysteine + CMP + Diphosphate + H+  (cytosol)
   Genes: k141_25_122

8. Pyridoxal kinase
   ATP + Pyridoxal → ADP + Pyridoxal 5'-phosphate + H+  (cytosol)
   Genes: k141_36_45

9. Riboflavin kinase
   ATP + Riboflavin C17H20N4O6 → ADP + FMN C17H19N4O9P + H+  (cytosol)
   Genes: k141_16_178

10. FMN adenylyltransferase
   ATP + FMN C17H19N4O9P + H+ → FAD + Diphosphate  (cytosol)
   Genes: k141_16_178

11. Staphyloferrin A Mediated Iron Acquisition
   Fe2+ + Staphyloferrin A ⇌ Iron bound extracellular staphyloferrin A  (extracellular space)
   Genes: k141_15_145

12. Staphyloferrin B Mediated Iron Acquisition
   Fe2+ + Staphyloferrin B ⇌ Iron bound extracellular staphyloferrin B  (extracellular space)
   Genes: k141_15_145

13. Superoxide dismutase
   2 Superoxide anion + 2 H+ → Hydrogen peroxide + O2  (cytosol)
   Genes: k141_43_133

14. O-succinylbenzoate-CoA ligase
   ATP + CoA + O-Succinylbenzoate → AMP + Diphosphate + O-Succinylbenzoyl-CoA  (cytosol)
   Genes: k141_32_13

15. Hydrogen peroxide reductase (thioredoxin), EC 1.11.1.15, 1.11.1.16
   Hydrogen peroxide + Reduced thioredoxin → 2 H2O + Oxidized thioredoxin  (cytosol)
   Genes: k141_16_120 or k141_29_53 or (k141_16_120 and k141_29_53)

16. Thiazole phosphate synthesis
   ATP + L-Cysteine + 1-deoxy-D-xylulose 5-phosphate + L-Tyrosine → 4-Hydroxy-benzyl alcohol + 4-Methyl-5-(2-phosphoethyl)-thiazole + L-Alanine + AMP + CO2 + H2O + Diphosphate + H+  (cytosol)
   Genes: k141_25_123

17. Uroporphyrinogen methyltransferase
   2 S-Adenosyl-L-methionine + Uroporphyrinogen III → 2 S-Adenosyl-L-homocysteine + Dihydrosirohydrochlorin + H+  (cytosol)
   Genes: k141_7_87

18. Glycine-cleavage complex
   GcvH N6-(lipoyl)lysine + Glycine + H+ → CO2 + S-Aminomethyldihydrolipoylprotein (gcvH)  (cytosol)
   Genes: k141_25_147 and k141_25_148

19. Glycine cleavage complex
   S-Aminomethyldihydrolipoylprotein (gcvH) + 5,6,7,8-Tetrahydrofolate → Dihydrolipolprotein (gcvH) + 5,10-Methylenetetrahydrofolate + Ammonium  (cytosol)
   Genes: k141_25_148 and k141_25_149

20. Glycine-cleavage complex
   Dihydrolipolprotein (gcvH) + NAD+ ⇌ GcvH N6-(lipoyl)lysine + H+ + NADH  (cytosol)
   Genes: k141_25_148 and k141_43_35

Genes: k141_7_112, k141_16_178, k141_25_147, k141_25_148, k141_25_149, k141_43_35, k141_25_173, k141_15_226, k141_25_191, k141_25_122, k141_36_45, k141_15_145, k141_43_133, k141_32_13, k141_16_120, k141_29_53, k141_25_123, k141_7_87